KBase model GCF_000008025.1: Citrate cycle (TCA cycle)
Organism: Wolbachia endosymbiont of Drosophila melanogaster
10 reactions and 9 genes.
The model file names no subsystems; reactions are grouped by the subsystem or pathway that their identifiers have in BiGG, VMH, KEGG or MetaCyc, so a group may be only a fragment of its pathway.

- NAD + L-Malate <=> NADH + Oxaloacetate + H+ in the cytosol. (S)-malate:NAD+ oxidoreductase (EC 1.1.1.299, 1.1.1.37), encoded by WD_RS05090.
- H2O + Acetyl-CoA + Oxaloacetate => CoA + H+ + Citrate in the cytosol. acetyl-CoA:oxaloacetate C-acetyltransferase (thioester-hydrolysing) (EC 2.3.3.1, 2.3.3.16, 2.3.3.3), encoded by WD_RS05215.
- Citrate <=> H2O + cis-Aconitate in the cytosol. citrate hydro-lyase (cis-aconitate-forming) (EC 4.2.1.3, 4.2.1.4), encoded by WD_RS00475.
- Isocitrate <=> H2O + cis-Aconitate in the cytosol. isocitrate hydro-lyase (cis-aconitate-forming) (EC 4.2.1.3), encoded by WD_RS00475.
- ATP + CoA + Succinate <=> ADP + Phosphate + Succinyl-CoA in the cytosol. Succinate:CoA ligase (ADP-forming) (EC 6.2.1.5), encoded by WD_RS05485 and WD_RS05480.
- Succinyl-CoA + Dihydrolipoamide <=> CoA + S-Succinyldihydrolipoamide in the cytosol. succinyl-CoA:enzyme N6-(dihydrolipoyl)lysine S-succinyltransferase (EC 2.3.1.61), encoded by WD_RS02420.
- Lipoamide + 3-Carboxy-1-hydroxypropyl-ThPP <=> TPP + S-Succinyldihydrolipoamide in the cytosol. 3-Carboxy-1-hydroxypropyl-ThPP:lipoamde (EC 1.2.4.2), encoded by WD_RS05925.
- 2-Oxoglutarate + TPP + H+ => CO2 + 3-Carboxy-1-hydroxypropyl-ThPP in the cytosol. 2-Oxoglutarate:Thiamin diphosphate 2-oxidoreductase(decarboxylating (EC 1.2.4.2), encoded by WD_RS05925.
- NAD + Isocitrate => NADH + CO2 + 2-Oxoglutarate in the cytosol. Isocitrate:NAD+ oxidoreductase (decarboxylating) (EC 1.1.1.286, 1.1.1.41), encoded by WD_RS03585.
- L-Malate <=> H2O + Fumarate in the cytosol. (S)-malate hydro-lyase (fumarate-forming) (EC 4.2.1.2), encoded by WD_RS02190.

Genes: WD_RS05925, WD_RS02420, WD_RS05090, WD_RS05485, WD_RS05480, WD_RS03585, WD_RS02190, WD_RS00475, WD_RS05215